One subsystem of EMBL GEMs Pseudoglutamicibacter albus DNF00011, a genome-scale metabolic model of Pseudoglutamicibacter albus DNF00011: 8 reactions and 5 genes.
The model file names no subsystems; reactions are grouped by the subsystem or pathway that their identifiers have in BiGG, VMH, KEGG or MetaCyc, so a group may be only a fragment of its pathway.

1. Aldehyde dehydrogenase  propanal  NAD
   H2O + NAD+ + Propanal => 2 H+ + NADH + Propionate (n-C3:0)  (cytosol)
   Genes: WP_035756445.1 or WP_035757500.1

2. Aldehyde dehydrogenase  aminoacetaldehyde  NAD
   H2O + NAD+ + Aminoacetaldehyde => Glycine + H+ + NADH  (cytosol)
   Genes: WP_035756445.1 or WP_035757500.1

3. Aldehyde dehydrogenase  hexanal  NAD, EC 1.2.1.3, 1.2.1.36, 1.2.1.48
   H2O + NAD+ + Hexanal => 2 H+ + Hexanoate (n-C6:0) + NADH  (cytosol)
   Genes: WP_035756445.1 or WP_035757500.1

4. Arabinose reductase, EC 1.1.1.2, 1.1.1.21
   L-Arabinose + H+ + NADPH <=> NADP+ + L Arabinitol  (cytosol)
   Genes: WP_035755816.1

5. FORAMD, EC 3.5.1.49
   H2O + Formamide => Formate + Ammonium  (cytosol)
   Genes: WP_052048492.1

6. Glyoxalate carboligase, EC 4.1.1.47
   2 Glyoxylate + H+ => CO2 + 2 Hydroxy 3 oxopropanoate  (cytosol)
   Genes: WP_035756951.1

7. 2 hydroxy 3 oxopropionate reductase  NAD, EC 1.1.1, 1.1.1.60
   (R)-Glycerate + NAD+ <=> H+ + NADH + 2 Hydroxy 3 oxopropanoate  (cytosol)

8. Methyl cis aconitase
   2-Methylcitrate <=> Methylisocitrate  (cytosol)

Genes: WP_035756445.1, WP_035757500.1, WP_035755816.1, WP_052048492.1, WP_035756951.1

Subsystem: Carbohydrates and related molecules